Organism: Saccharomyces cerevisiae S288C
Source: YMDB

Reactions of these enzymes among the pathway's metabolites:
1. PA(14:1(11Z)/18:0) + Hydrogen Ion + Cytidine triphosphate => Pyrophosphate + CDP-DG(14:1(11Z)/18:0); enzyme: Phosphatidate cytidylyltransferase (CDS1), Phosphatidate cytidylyltransferase, mitochondrial (TAM41)
2. CDP-DG(14:1(11Z)/18:0) + Glycerol 3-phosphate => PGP(14:1(11Z)/18:0) + Hydrogen Ion + Cytidine monophosphate; enzyme: CDP-diacylglycerol--glycerol-3-phosphate 3-phosphatidyltransferase (PGS1)
3. PGP(14:1(11Z)/18:0) + Water => Phosphate + PG(14:1(11Z)/18:0); enzyme: Phosphatidylglycerophosphatase GEP4, mitochondrial (GEP4)
4. PG(14:1(11Z)/18:0) + CDP-DG(18:1(11Z)/20:1(11Z)) => Cytidine monophosphate + Hydrogen Ion + CL(14:1(11Z)/18:0/18:1(11Z)/20:1(11Z)); enzyme: Cardiolipin synthase (CRD1)
5. CL(14:1(11Z)/18:0/18:1(11Z)/20:1(11Z)) => 1-MLCL(0:0/16:0/16:0/16:0); enzyme: Cld1p (N1P9W4)
6. 2-MLCL(16:0/16:0/16:0/0:0) => CL(14:1(11Z)/18:0/18:1(11Z)/20:1(11Z)); enzyme: Taz1p (N1NWI7)

Proteins:
Probable 1-acyl-sn-glycerol-3-phosphate acyltransferase (SLC1, YDL052C, P33333); Glycerol-3-phosphate O-acyltransferase 1 (GPT1, YBL011W, P32784); Glycerol-3-phosphate O-acyltransferase 2 (GPT2, YKR067W, P36148); Lysophospholipid acyltransferase (ALE1, YOR175C, Q08548); CDP-diacylglycerol--glycerol-3-phosphate 3-phosphatidyltransferase (PGS1, YCL004W, P25578); Phosphatidate cytidylyltransferase (CDS1, YBR029C, P38221); Cardiolipin synthase (CRD1, YDL142C, Q07560); Lipase 5 (TGL5, YOR081C, Q12043); Lipase 4 (TGL4, YKR089C, P36165); Phosphatidylglycerophosphatase GEP4, mitochondrial (GEP4, YHR100C, P38812); Taz1p (N1NWI7); Cld1p (N1P9W4); Mitochondrial distribution and morphology protein 35 (MDM35, YKL053C-A, O60200); Mitochondrial distribution and morphology protein 10 (MDM10, YAL010C, P18409); Maintenance of mitochondrial morphology protein 1 (MMM1, YLL006W, P41800); Mitochondrial distribution and morphology protein 34 (MDM34, YGL219C, P53083); Phosphatidate cytidylyltransferase, mitochondrial (TAM41, YGR046W, P53230); Protein UPS1, mitochondrial (UPS1, YLR193C, Q05776); Lysophosphatidic acid:oleoyl-CoA acyltransferase 1 (LOA1, YPR139C, Q06508); Mitochondrial distribution and morphology protein 12 (MDM12, YOL009C, Q92328)

Metabolites:
Coenzyme A; Glycerol 3-phosphate; Pyrophosphate; LPA(16:0/0:0); Cytidine triphosphate; Palmityl-CoA; Dihydroxyacetone phosphate; Cytidine monophosphate; NADPH; NADP; hexadec-2-enoyl-CoA; palmitoyl-CoA; hydron; water; phosphate; PA(16:0/16:1(9Z)); CL(14:1(11Z)/18:0/18:1(11Z)/20:1(11Z)); 1-MLCL(0:0/16:0/16:0/16:0); 2-MLCL(16:0/16:0/16:0/0:0); CDP-DG(14:1(11Z)/18:0); CDP-DG(18:1(11Z)/20:1(11Z)); PA(14:1(11Z)/18:0); PGP(14:1(11Z)/18:0); PG(14:1(11Z)/18:0); Glycerone phosphate

Pathway: Cardiolipin Biosynthesis CL(14:1(11Z)/18:0/18:1(11Z)/20:1(11Z)) (PW010249)